One subsystem of AGORA2 Streptococcus pneumoniae GA47439, a genome-scale metabolic model of Streptococcus pneumoniae GA47439, version 2.01: 30 reactions and 29 genes.

1. 6-phospho-beta-glucosidase, EC 3.2.1.86
   Water + Salicin 6-phosphate => 2-(Hydroxymethyl)phenol + D-Glucose 6-phosphate  (cytosol)
   Genes: SPAR119_RS06240 or SPAR119_RS05580

2. alpha-D-Glucose 6-phosphate ketol-isomerase, EC 5.3.1.9
   D-Glucose 6-phosphate <=> beta-D-glucose 6-phosphate  (cytosol)
   Genes: SPAR119_RS12500

3. beta-D-Glucose 6-phosphate ketol-isomerase, EC 5.3.1.9
   beta-D-glucose 6-phosphate <=> D-Fructose 6-phosphate  (cytosol)
   Genes: SPAR119_RS12500

4. Phosphofructokinase, EC 2.7.1.11
   ATP + D-Fructose 6-phosphate => ADP + D-Fructose 1,6-bisphosphate + proton  (cytosol)
   Genes: 760860.3.816_22.peg

5. Fructose-Bisphosphate Aldolase, EC 4.1.2.13
   D-Fructose 1,6-bisphosphate <=> Dihydroxyacetone phosphate + Glyceraldehyde 3-phosphate  (cytosol)
   Genes: 760860.3.543_5.peg

6. Triose-Phosphate Isomerase, EC 5.3.1.1
   Dihydroxyacetone phosphate <=> Glyceraldehyde 3-phosphate  (cytosol)
   Genes: 760860.3.1442_45.peg

7. glyceraldehyde-3-phosphate dehydrogenase (NADP+) irreversible
   Glyceraldehyde 3-phosphate + Water + Nicotinamide adenine dinucleotide phosphate => 3-Phospho-D-glycerate + 2 proton + Nicotinamide adenine dinucleotide phosphate - reduced  (cytosol)
   Genes: SPAR119_RS08100

8. Phosphoglycerate Kinase, EC 2.7.2.3
   3-Phospho-D-glycerate + ATP <=> 3-Phospho-D-glyceroyl phosphate + ADP  (cytosol)
   Genes: 760860.3.448_30.peg

9. Glyceraldehyde-3-Phosphate Dehydrogenase, EC 1.2.1.12, 1.2.1.59
   Glyceraldehyde 3-phosphate + Nicotinamide adenine dinucleotide + hydrogenphosphate <=> 3-Phospho-D-glyceroyl phosphate + proton + Nicotinamide adenine dinucleotide - reduced  (cytosol)
   Genes: 760860.3.1847_11.peg

10. D-Glyceraldehyde-3-phosphate:NADP+ oxidoreductase(phosphorylating), EC 1.2.1.13, 1.2.1.59
   Glyceraldehyde 3-phosphate + Nicotinamide adenine dinucleotide phosphate + hydrogenphosphate <=> 3-Phospho-D-glyceroyl phosphate + proton + Nicotinamide adenine dinucleotide phosphate - reduced  (cytosol)
   Genes: 760860.3.1042_12.peg

11. Phosphoglycerate Mutase, EC 5.4.2.1, 5.4.2.11, 5.4.2.12
   D-Glycerate 2-phosphate <=> 3-Phospho-D-glycerate  (cytosol)
   Genes: 760860.3.1507_33.peg

12. Glucose-6-Phosphate Isomerase, EC 5.3.1.9
   D-Glucose 6-phosphate <=> D-Fructose 6-phosphate  (cytosol)
   Genes: 760860.3.1907_27.peg

13. Phosphoglucomutase, EC 5.4.2.2, 5.4.2.5, 5.4.2.8
   D-Glucose 1-phosphate <=> D-Glucose 6-phosphate  (cytosol)
   Genes: SPAR119_RS09640

14. Salicin 6 phosphate glucohydrolase, EC 3.2.1.86
   Water + Salicin 6-phosphate => 2-(Hydroxymethyl)phenol + beta-D-glucose 6-phosphate  (cytosol)
   Genes: SPAR119_RS06240 or SPAR119_RS05580

15. Arbutin 6-phosphate glucohydrolase, EC 3.2.1.86
   Arbutin 6-phosphate + Water => D-Glucose 6-phosphate + Hydroquinone  (cytosol)
   Genes: SPAR119_RS05580 or SPAR119_RS06240

16. Arbutin 6-phosphate glucohydrolase, EC 3.2.1.86
   Arbutin 6-phosphate + Water => beta-D-glucose 6-phosphate + Hydroquinone  (cytosol)
   Genes: SPAR119_RS05580 or SPAR119_RS06240

17. Acetyl Coenzyme A Synthetase, EC 6.2.1.1
   Acetate + ATP + Coenzyme A => Acetyl-CoA + AMP + Diphosphate  (cytosol)

18. pyruvate dehydrogenase (dihydrolipoamide) reversible, EC 2.3.1.12
   S-Acetyldihydrolipoamide + Coenzyme A <=> Acetyl-CoA + dihydrolipoamide  (cytosol)
   Genes: SPAR119_RS08205

19. pyruvate dehydrogenase (dihydrolipoamide dehydrogenase), EC 1.8.1.4
   dihydrolipoamide + Nicotinamide adenine dinucleotide => proton + lipoamide + Nicotinamide adenine dinucleotide - reduced  (cytosol)
   Genes: SPAR119_RS08200 or SPAR119_RS10085

20. alcohol dehydrogenase (ethanol), EC 1.1.1.1, 1.1.1.71
   Ethanol + Nicotinamide adenine dinucleotide <=> Acetaldehyde + proton + Nicotinamide adenine dinucleotide - reduced  (cytosol)
   Genes: SPAR119_RS12190 or SPAR119_RS04415 or SPAR119_RS11200

21. 6-phospho-beta-glucosidase, EC 3.2.1.86
   6-Phospho-beta-D-glucosyl-(1,4)-D-glucose + Water => D-Glucose 6-phosphate + D-glucose  (cytosol)
   Genes: SPAR119_RS05580 or SPAR119_RS06240

22. aldose 1-epimerase (glucose), reversible, EC 5.1.3.3
   beta D-glucose <=> D-glucose  (cytosol)
   Genes: SPAR119_RS03415

23. Hexokinase (D-Glucose:ATP), EC 2.7.1.1, 2.7.1.2
   ATP + D-glucose => ADP + D-Glucose 6-phosphate + proton  (cytosol)
   Genes: SPAR119_RS05975

24. Enolase, EC 4.2.1.11
   D-Glycerate 2-phosphate <=> Water + Phosphoenolpyruvate  (cytosol)
   Genes: 760860.3.1051_3.peg

25. Pyruvate Kinase, EC 2.7.1.40
   ADP + proton + Phosphoenolpyruvate => ATP + Pyruvate  (cytosol)
   Genes: 760860.3.817_36.peg

26. L-Lactate Dehydrogenase, EC 1.1.1.27
   L-lactate + Nicotinamide adenine dinucleotide <=> proton + Nicotinamide adenine dinucleotide - reduced + Pyruvate  (cytosol)
   Genes: SPAR119_RS08455

27. fructose-1-phosphate kinase, EC 2.7.1.56
   ATP + D-Fructose 1-phosphate => ADP + D-Fructose 1,6-bisphosphate + proton  (cytosol)
   Genes: SPAR119_RS06905 and SPAR119_RS08335

28. glucose-1-phosphate adenylyltransferase, EC 2.7.7.27
   ATP + D-Glucose 1-phosphate + proton => ADP alpha-D-glucoside(2-) + Diphosphate  (cytosol)
   Genes: SPAR119_RS08115 and SPAR119_RS08110

29. ATPD-glucose 6-phosphotransferase, EC 2.7.1.1
   ATP + beta D-glucose => ADP + beta-D-glucose 6-phosphate + proton  (cytosol)
   Genes: SPAR119_RS05975

30. Phosphofructokinase, EC 2.7.1.11
   ATP + D-Tagatose 6-phosphate => ADP + proton + D-Tagatose 1,6-biphosphate  (cytosol)
   Genes: (SPAR119_RS08335 and SPAR119_RS06905) or SPAR119_RS06990

Subsystem: Glycolysis/gluconeogenesis